762967.3 (emmamglass/ProbioticsAndWomensHealth): Peptidoglycan biosynthesis
Organism: Sutterella parvirubra YIT 11816
6 reactions and 8 genes.
The model file names no subsystems; reactions are grouped by the subsystem or pathway that their identifiers have in BiGG, VMH, KEGG or MetaCyc, so a group may be only a fragment of its pathway.
Identifiers like hmo:HM1_1592 are KEGG genes, often of other species, which seem to stand in for this genome's matching genes.

1. Udp-N-Acetylmuramoyl-L-Alanyl-D-Glutamyl-L-Lysine:Alanyl-D-Alanine Ligase (Adp-Forming), EC 6.3.2.10
   UDP-N-acetylmuramoyl-L-alanyl-D-glutamyl-L-lysine + ATP + Ala-Ala <-> UDP-N-acetylmuramoyl-L-alanyl-D-glutamyl-L-lysyl-D-alanyl-D-alanine + ADP + Phosphate + H+  (cytosol)
   Genes: hmo:HM1_1592 or dsf:UWK_01734 or acra:BSY15_2150

2. Undecaprenyl-diphosphate phosphohydrolase, EC 3.6.1.27
   Bactoprenyl diphosphate + H2O -> Undecaprenylphosphate + Phosphate + 2 H+  (cytosol)
   Genes: tmai:FVE67_06405 or cari:FNU76_10650

3. Udpmurac(Oyl-L-Ala-D-Gamma-Glu-L-Lys-D-Ala-D-Ala):Undecaprenyl-Phosphate Phospho-N-Acetylmuramoyl-Pentapeptide-Transferase, EC 2.7.8.13
   UDPMurAc(oyl-L-Ala-D-gamma-Glu-L-Lys-D-Ala-D-Ala) + Undecaprenylphosphate <-> MurAc(oyl-L-Ala-D-gamma-Glu-L-Lys-D-Ala-D-Ala)-diphospho- undecaprenol + UMP  (cytosol)
   Genes: sutt:SUTMEG_03930

4. Udp-N-Acetylmuramoyl-L-Alanyl-Gamma-D-Glutamyl-Meso-2,6-Diaminopimeloyl-D-Alanyl-D-Alanine:Undecaprenyl-Phosphate Phospho-N-Acetylmuramoyl-Pentapeptide-Transferase, EC 2.7.8.13
   Undecaprenylphosphate + UDP-N-acetylmuramoyl-L-alanyl-D-glutamyl-6-carboxy-L-lysyl-D-alanyl- D-alanine <-> UMP + Undecaprenyl-diphospho-N-acetylmuramoyl-L-alanyl-D-glutamyl-meso-2-6-diaminopimeloyl-D-alanyl-D-alanine  (cytosol)
   Genes: sutt:SUTMEG_03930

5. Udp-N-Acetyl-D-Glucosamine:Undecaprenyl-Diphospho-N-Acetylmuramoyl-L-Alanyl-Gamma-D-Glutamyl-Meso-2,6-Diaminopimeloyl-D-Alanyl-D-Alanine 4-Beta-N-Acetylglucosaminlytransferase, EC 2.4.1.227
   Undecaprenyl-diphospho-N-acetylmuramoyl-L-alanyl-D-glutamyl-meso-2-6-diaminopimeloyl-D-alanyl-D-alanine + UDP-N-acetylglucosamine <-> Undecaprenyl-diphospho-N-acetylmuramoyl--N-acetylglucosamine-L-ala-D-glu-meso-2-6-diaminopimeloyl-D-ala-D-ala + UDP  (cytosol)
   Genes: lxy:O159_16300 or sutt:SUTMEG_03960

6. Udp-N-Acetyl-D-Glucosamine:N-Acetyl-Alpha-D-Muramyl(Oyl-L-Ala-Gamma-D-Glu-L-Lys-D-Ala-D-Ala)-Diphosphoundecaprenol 4-Beta-N-Acetylglucosaminlytransferase, EC 2.4.1.227
   MurAc(oyl-L-Ala-D-gamma-Glu-L-Lys-D-Ala-D-Ala)-diphospho- undecaprenol + UDP-N-acetylglucosamine <-> Undecaprenyl-diphospho-N-acetylmuramoyl-(N-acetylglucosamine)-L-alanyl-gamma-D-glutamyl-L-lysyl-D-alanyl-D-alanine + UDP  (cytosol)
   Genes: lxy:O159_16300 or sutt:SUTMEG_03960